Cardiolipin Biosynthesis CL(i-14:0/i-16:0/17:0/18:0) (SMP0446294)

Organism: Homo sapiens
Category: Metabolite Pathway / Metabolic

Summary:
Cardiolipin (CL) is an important component of the inner mitochondrial membrane where it constitutes about 20% of the total lipid composition. It is essential for the optimal function of numerous enzymes that are involved in mitochondrial energy metabolism (Wikipedia). Cardiolipin biosynthesis occurs mainly in the mitochondria, but there also exists an alternative synthesis route for CDP-diacylglycerol that takes place in the endoplasmic reticulum. This second route may supplement this pathway. All membrane-localized enzymes are coloured dark green in the image. First, dihydroxyacetone phosphate (or glycerone phosphate) from glycolysis is used by the cytosolic enzyme glycerol-3-phosphate dehydrogenase [NAD(+)] to synthesize sn-glycerol 3-phosphate. Second, the mitochondrial outer membrane enzyme glycerol-3-phosphate acyltransferase esterifies an acyl-group to the sn-1 position of sn-glycerol 3-phosphate to form 1-acyl-sn-glycerol 3-phosphate (lysophosphatidic acid or LPA). Third, the enzyme 1-acyl-sn-glycerol-3-phosphate acyltransferase converts LPA into phosphatidic acid (PA or 1,2-diacyl-sn-glycerol 3-phosphate) by esterifying an acyl-group to the sn-2 position of the glycerol backbone. PA is then transferred to the inner mitochondrial membrane to continue cardiolipin synthesis. Fourth, magnesium-dependent phosphatidate cytidylyltransferase catalyzes the conversion of PA into CDP-diacylglycerol. Fifth, CDP-diacylglycerol--glycerol-3-phosphate 3-phosphatidyltransferase synthesizes phosphatidylglycerophosphate (PGP). Sixth, phosphatidylglycerophosphatase and protein-tyrosine phosphatase dephosphorylates PGP to form phosphatidylglycerol (PG). Last, cardiolipin synthase catalyzes the synthesis of cardiolipin by transferring a phosphatidyl group from a second CDP-diacylglycerol to PG. It requires a divalent metal cation cofactor.

References:
PMID 16678169, PMID 21173190, PMID 22409430, PMID 16460752, PMID 24549054, PMID 7772607, PMID 14702039, PMID 17974005